One subsystem of filtered-Reactions.tbl (DriesClose/Validation-PaRMMoSaHN), a genome-scale metabolic model of an organism or community that the file does not name: 8 reactions and 8 genes.

1. hydrogen-carbonate:L-glutamine amido-ligase (ADP-forming, carbamate-phosphorylating), EC 6.3.5.5, 2.7.2.9
   H2O + 2 ATP + L-Glutamine + H2CO3 → Phosphate + 2 H+ + 2 ADP + L-Glutamate + Carbamoylphosphate  (cytosol)
   Genes: KDHFCO_04675 and KDHFCO_05715
   KEGG R00575; MetaNetX MNXR96485

2. Acetyl-CoA:L-glutamate N-acetyltransferase, EC 2.3.1.1
   L-Glutamate + Acetyl-CoA → H+ + CoA + N-Acetyl-L-glutamate  (cytosol)
   Genes: KDHFCO_09130
   KEGG R00259; MetaNetX MNXR95259

3. ATP:N-acetyl-L-glutamate 5-phosphotransferase, EC 2.7.2.8
   ATP + N-Acetyl-L-glutamate ⇌ ADP + n-acetylglutamyl-phosphate  (cytosol)
   Genes: KDHFCO_09120
   KEGG R02649; MetaNetX MNXR95256

4. N-acetyl-L-glutamate-5-semialdehyde:NADP+ 5-oxidoreductase (phosphrylating), EC 1.2.1.38
   Phosphate + NADP + 2-Acetamido-5-oxopentanoate ⇌ H+ + NADPH + n-acetylglutamyl-phosphate  (cytosol)
   Genes: KDHFCO_09135
   KEGG R03443; MetaNetX MNXR95530

5. N2-Acetyl-L-ornithine:2-oxoglutarate aminotransferase, EC 2.6.1.11, 2.6.1.69
   2-Oxoglutarate + N-Acetylornithine ⇌ L-Glutamate + 2-Acetamido-5-oxopentanoate  (cytosol)
   Genes: KDHFCO_09125
   KEGG R02283; MetaNetX MNXR95388

6. L-Citrulline:L-aspartate ligase (AMP-forming), EC 6.3.4.5
   ATP + Citrulline + L-Aspartate → PPi + 2 H+ + AMP + L-Argininosuccinate  (cytosol)
   Genes: KDHFCO_00740
   MetaNetX MNXR95949

7. 2-(Nomega-L-arginino)succinate arginine-lyase (fumarate-forming), EC 4.3.2.1
   L-Argininosuccinate ⇌ L-Arginine + Fumarate  (cytosol)
   Genes: KDHFCO_00745
   MetaNetX MNXR95948

8. rxn07456, EC 6.3.5.5, 2.7.2.9
   2 ATP + H2CO3 + NH3 → Phosphate + 2 H+ + 2 ADP + Carbamoylphosphate  (cytosol)
   Genes: KDHFCO_04675 and KDHFCO_05715
   KEGG R07641; MetaNetX MNXR96486

Genes: KDHFCO_09130, KDHFCO_04675, KDHFCO_05715, KDHFCO_00745, KDHFCO_00740, KDHFCO_09125, KDHFCO_09120, KDHFCO_09135

Subsystem: L-arginine biosynthesis III (via N-acetyl-L-citrulline)